agita_genomic (mishakula-group/Dechloromonas_agitata_GSM), a genome-scale metabolic model of an organism or community that the file does not name: subsystems with one or two reactions (part 1 of 4)

methanol oxidation to formaldehyde IV
- 2 H2O2-c0 -> 2 H2O-c0 + O2-c0 in the cytosol. hydrogen-peroxide:hydrogen-peroxide oxidoreductase (EC 1.11.1.6, 1.11.1.21), encoded by NZ_KI912532_1_2371331_2373484.
- H2O2-c0 + Methanol-c0 -> 2 H2O-c0 + Formaldehyde-c0 in the cytosol. methanol:hydrogen-peroxide oxidoreductase (EC 1.11.1.6, 1.11.1.21), encoded by NZ_KI912532_1_2371331_2373484.

PWY2
- 2 H2O2-c0 -> 2 H2O-c0 + O2-c0 in the cytosol. hydrogen-peroxide:hydrogen-peroxide oxidoreductase (EC 1.11.1.6, 1.11.1.21), encoded by NZ_KI912532_1_2371331_2373484.
- H2O2-c0 + Methanol-c0 -> 2 H2O-c0 + Formaldehyde-c0 in the cytosol. methanol:hydrogen-peroxide oxidoreductase (EC 1.11.1.6, 1.11.1.21), encoded by NZ_KI912532_1_2371331_2373484.

pyruvate fermentation to acetoin III
- H+-c0 + Pyruvate-c0 + TPP-c0 -> CO2-c0 + 2-Hydroxyethyl-ThPP-c0 in the cytosol. pyruvate:thiamin diphosphate acetaldehydetransferase (decarboxylating) (EC 1.2.4.1), encoded by NZ_KI912532_1_1383531_1382638 and (NZ_KI912532_1_2337669_2335999 or NZ_KI912532_1_3446286_3444598) and NZ_KI912532_1_3444569_3444081.

acetaldehyde biosynthesis II
- H+-c0 + Pyruvate-c0 + TPP-c0 -> CO2-c0 + 2-Hydroxyethyl-ThPP-c0 in the cytosol. pyruvate:thiamin diphosphate acetaldehydetransferase (decarboxylating) (EC 1.2.4.1), encoded by NZ_KI912532_1_1383531_1382638 and (NZ_KI912532_1_2337669_2335999 or NZ_KI912532_1_3446286_3444598) and NZ_KI912532_1_3444569_3444081.

chitin degradation II (Vibrio)
- H2O-c0 + Chitobiose-c0 -> 2 N-Acetyl-D-glucosamine-c0 in the cytosol. chitobiose N-acetylglucosaminohydrolase (EC 3.2.1.52, 3.2.1.29, 3.2.1.30), encoded by NZ_KI912532_1_2714153_2715148.
- H2O-c0 + Chitobiose-c0 -> 2 N-Acetyl-beta-D-glucosamine in the cytosol. chitobiose N-acetylglucosaminohydrolase (EC 3.2.1.52, 3.2.1.29, 3.2.1.30), encoded by NZ_KI912532_1_2714153_2715148.

chitin degradation III (Serratia)
- H2O-c0 + Chitobiose-c0 -> 2 N-Acetyl-D-glucosamine-c0 in the cytosol. chitobiose N-acetylglucosaminohydrolase (EC 3.2.1.52, 3.2.1.29, 3.2.1.30), encoded by NZ_KI912532_1_2714153_2715148.
- H2O-c0 + Chitobiose-c0 -> 2 N-Acetyl-beta-D-glucosamine in the cytosol. chitobiose N-acetylglucosaminohydrolase (EC 3.2.1.52, 3.2.1.29, 3.2.1.30), encoded by NZ_KI912532_1_2714153_2715148.

MUC-GLYCAN DEG
- H2O-c0 + Chitobiose-c0 -> 2 N-Acetyl-D-glucosamine-c0 in the cytosol. chitobiose N-acetylglucosaminohydrolase (EC 3.2.1.52, 3.2.1.29, 3.2.1.30), encoded by NZ_KI912532_1_2714153_2715148.
- H2O-c0 + Chitobiose-c0 -> 2 N-Acetyl-beta-D-glucosamine in the cytosol. chitobiose N-acetylglucosaminohydrolase (EC 3.2.1.52, 3.2.1.29, 3.2.1.30), encoded by NZ_KI912532_1_2714153_2715148.

alkylnitronates degradation
- O2-c0 + 2 2-Nitropropane-c0 -> 2 H+-c0 + 2 Nitrite-c0 + 2 Acetone-c0 in the cytosol. 2-Nitropropane:oxygen 2-oxidoreductase (EC 1.13.12.16, 1.13.11.32), encoded by NZ_KI912532_1_2280257_2281165.
- 5 H+-c0 + Nitrite-c0 + 3 NADPH-c0 -> 2 H2O-c0 + NH3-c0 + 3 NADP-c0 in the cytosol. Nitrite reductase (NAD(P)H) (EC 1.7.1.4, 1.6.6.4), encoded by NZ_KI912532_1_1847449_1849848.

arsenite oxidation I (respiratory)
- 4 H+-c0 + O2-c0 + 4 Cytochrome c2+-c0 -> 2 H2O-c0 + 4 Cytochrome c3+-c0 in the cytosol. Ferrocytochrome-c:oxygen oxidoreductase (EC 1.9.3.1), encoded by NZ_KI912532_1_220454_219897 and NZ_KI912532_1_221964_220603.

arsenite to oxygen electron transfer (via azurin)
- 4 H+-c0 + O2-c0 + 4 Cytochrome c2+-c0 -> 2 H2O-c0 + 4 Cytochrome c3+-c0 in the cytosol. Ferrocytochrome-c:oxygen oxidoreductase (EC 1.9.3.1), encoded by NZ_KI912532_1_220454_219897 and NZ_KI912532_1_221964_220603.

NADPH to cytochrome c oxidase via plastocyanin
- 4 H+-c0 + O2-c0 + 4 Cytochrome c2+-c0 -> 2 H2O-c0 + 4 Cytochrome c3+-c0 in the cytosol. Ferrocytochrome-c:oxygen oxidoreductase (EC 1.9.3.1), encoded by NZ_KI912532_1_220454_219897 and NZ_KI912532_1_221964_220603.
- H+-c0 + NADP-c0 + 2 Reducedferredoxin-c0 -> NADPH-c0 + 2 Oxidizedferredoxin-c0 in the cytosol. Ferredoxin:NADP+ oxidoreductase (EC 1.18.1.2, 1.6.7.1), encoded by NZ_KI912532_1_3016201_3016962.

dipyrromethane cofactor biosynthesis
- H2O-c0 + 4 Porphobilinogen-c0 -> 4 NH3-c0 + Hydroxymethylbilane-c0 in the cytosol. porphobilinogen:(4-[2-carboxyethyl]-3-[carboxymethyl]pyrrol-2-yl)methyltransferase (hydrolysing) (EC 2.5.1.61, 4.3.1.8), encoded by NZ_KI912532_1_1434364_1435263.

PWY2B4Q-9
- H2O-c0 + ATP-c0 -> Phosphate-c0 + H+-c0 + ADP-c0 in the cytosol. ATP phosphohydrolase (EC 7.1.2.2, 3.6.3.14), encoded by (NZ_KI912532_1_1004629_1003229 and NZ_KI912532_1_1007083_1005554) or NZ_KI912532_1_1418424_1419413 or NZ_KI912532_1_297616_298392 or NZ_KI912532_1_2990090_2991106 or NZ_KI912532_1_694196_692751.

arsenate detoxification III (mycothiol)
- H2O-c0 + ATP-c0 -> Phosphate-c0 + H+-c0 + ADP-c0 in the cytosol. ATP phosphohydrolase (EC 7.1.2.2, 3.6.3.14), encoded by (NZ_KI912532_1_1004629_1003229 and NZ_KI912532_1_1007083_1005554) or NZ_KI912532_1_1418424_1419413 or NZ_KI912532_1_297616_298392 or NZ_KI912532_1_2990090_2991106 or NZ_KI912532_1_694196_692751.
- H2O-c0 [cytosol] + ATP-c0 [cytosol] + fe3-e0 [extracellular] -> Phosphate-c0 [cytosol] + H+-c0 [cytosol] + ADP-c0 [cytosol] + fe3-c0 [cytosol]. ATP phosphohydrolase (ferric-ion-transporting) (EC 3.6.3.30), encoded by NZ_KI912532_1_1150488_1151573 or NZ_KI912532_1_1939926_1941341 or NZ_KI912532_1_2236645_2238426 or NZ_KI912532_1_2550256_2552613 or NZ_KI912532_1_3284198_3286096 or NZ_KI912532_1_3369446_3367938 or NZ_KI912532_1_3376002_3377102 or NZ_KI912532_1_3389374_3390687 or NZ_KI912532_1_498289_499968.

oleandomycin activation/inactivation
- H2O-c0 + ATP-c0 -> Phosphate-c0 + H+-c0 + ADP-c0 in the cytosol. ATP phosphohydrolase (EC 7.1.2.2, 3.6.3.14), encoded by (NZ_KI912532_1_1004629_1003229 and NZ_KI912532_1_1007083_1005554) or NZ_KI912532_1_1418424_1419413 or NZ_KI912532_1_297616_298392 or NZ_KI912532_1_2990090_2991106 or NZ_KI912532_1_694196_692751.
- H2O-c0 [cytosol] + ATP-c0 [cytosol] + Puromycin-c0 [cytosol] -> Phosphate-c0 [cytosol] + H+-c0 [cytosol] + ADP-c0 [cytosol] + Puromycin-e0 [extracellular]. xenobiotic-transporting ATPase (EC 7.6.2.2, 3.6.3.44), encoded by NZ_KI912532_1_3564897_3566630 or NZ_KI912532_1_694196_692751.

poly(ribitol phosphate) wall teichoic acid biosynthesis I (B. subtilis)
- H2O-c0 + ATP-c0 -> Phosphate-c0 + H+-c0 + ADP-c0 in the cytosol. ATP phosphohydrolase (EC 7.1.2.2, 3.6.3.14), encoded by (NZ_KI912532_1_1004629_1003229 and NZ_KI912532_1_1007083_1005554) or NZ_KI912532_1_1418424_1419413 or NZ_KI912532_1_297616_298392 or NZ_KI912532_1_2990090_2991106 or NZ_KI912532_1_694196_692751.

poly(ribitol phosphate) wall teichoic acid biosynthesis II (S. aureus)
- H2O-c0 + ATP-c0 -> Phosphate-c0 + H+-c0 + ADP-c0 in the cytosol. ATP phosphohydrolase (EC 7.1.2.2, 3.6.3.14), encoded by (NZ_KI912532_1_1004629_1003229 and NZ_KI912532_1_1007083_1005554) or NZ_KI912532_1_1418424_1419413 or NZ_KI912532_1_297616_298392 or NZ_KI912532_1_2990090_2991106 or NZ_KI912532_1_694196_692751.

poly(3-O-beta-D-glucopyranosyl-N-acetylgalactosamine 1-phosphate) wall teichoic acid biosynthesis
- H2O-c0 + ATP-c0 -> Phosphate-c0 + H+-c0 + ADP-c0 in the cytosol. ATP phosphohydrolase (EC 7.1.2.2, 3.6.3.14), encoded by (NZ_KI912532_1_1004629_1003229 and NZ_KI912532_1_1007083_1005554) or NZ_KI912532_1_1418424_1419413 or NZ_KI912532_1_297616_298392 or NZ_KI912532_1_2990090_2991106 or NZ_KI912532_1_694196_692751.

arsenate detoxification II
- H2O-c0 + ATP-c0 -> Phosphate-c0 + H+-c0 + ADP-c0 in the cytosol. ATP phosphohydrolase (EC 7.1.2.2, 3.6.3.14), encoded by (NZ_KI912532_1_1004629_1003229 and NZ_KI912532_1_1007083_1005554) or NZ_KI912532_1_1418424_1419413 or NZ_KI912532_1_297616_298392 or NZ_KI912532_1_2990090_2991106 or NZ_KI912532_1_694196_692751.
- H2O-c0 [cytosol] + ATP-c0 [cytosol] + fe3-e0 [extracellular] -> Phosphate-c0 [cytosol] + H+-c0 [cytosol] + ADP-c0 [cytosol] + fe3-c0 [cytosol]. ATP phosphohydrolase (ferric-ion-transporting) (EC 3.6.3.30), encoded by NZ_KI912532_1_1150488_1151573 or NZ_KI912532_1_1939926_1941341 or NZ_KI912532_1_2236645_2238426 or NZ_KI912532_1_2550256_2552613 or NZ_KI912532_1_3284198_3286096 or NZ_KI912532_1_3369446_3367938 or NZ_KI912532_1_3376002_3377102 or NZ_KI912532_1_3389374_3390687 or NZ_KI912532_1_498289_499968.

roxarsone degradation I
- H2O-c0 + ATP-c0 -> Phosphate-c0 + H+-c0 + ADP-c0 in the cytosol. ATP phosphohydrolase (EC 7.1.2.2, 3.6.3.14), encoded by (NZ_KI912532_1_1004629_1003229 and NZ_KI912532_1_1007083_1005554) or NZ_KI912532_1_1418424_1419413 or NZ_KI912532_1_297616_298392 or NZ_KI912532_1_2990090_2991106 or NZ_KI912532_1_694196_692751.
- H2O-c0 [cytosol] + ATP-c0 [cytosol] + fe3-e0 [extracellular] -> Phosphate-c0 [cytosol] + H+-c0 [cytosol] + ADP-c0 [cytosol] + fe3-c0 [cytosol]. ATP phosphohydrolase (ferric-ion-transporting) (EC 3.6.3.30), encoded by NZ_KI912532_1_1150488_1151573 or NZ_KI912532_1_1939926_1941341 or NZ_KI912532_1_2236645_2238426 or NZ_KI912532_1_2550256_2552613 or NZ_KI912532_1_3284198_3286096 or NZ_KI912532_1_3369446_3367938 or NZ_KI912532_1_3376002_3377102 or NZ_KI912532_1_3389374_3390687 or NZ_KI912532_1_498289_499968.

PWY-8421
- H2O-c0 + ATP-c0 -> Phosphate-c0 + H+-c0 + ADP-c0 in the cytosol. ATP phosphohydrolase (EC 7.1.2.2, 3.6.3.14), encoded by (NZ_KI912532_1_1004629_1003229 and NZ_KI912532_1_1007083_1005554) or NZ_KI912532_1_1418424_1419413 or NZ_KI912532_1_297616_298392 or NZ_KI912532_1_2990090_2991106 or NZ_KI912532_1_694196_692751.

PWY-8422
- H2O-c0 + ATP-c0 -> Phosphate-c0 + H+-c0 + ADP-c0 in the cytosol. ATP phosphohydrolase (EC 7.1.2.2, 3.6.3.14), encoded by (NZ_KI912532_1_1004629_1003229 and NZ_KI912532_1_1007083_1005554) or NZ_KI912532_1_1418424_1419413 or NZ_KI912532_1_297616_298392 or NZ_KI912532_1_2990090_2991106 or NZ_KI912532_1_694196_692751.

PWY-8423
- H2O-c0 + ATP-c0 -> Phosphate-c0 + H+-c0 + ADP-c0 in the cytosol. ATP phosphohydrolase (EC 7.1.2.2, 3.6.3.14), encoded by (NZ_KI912532_1_1004629_1003229 and NZ_KI912532_1_1007083_1005554) or NZ_KI912532_1_1418424_1419413 or NZ_KI912532_1_297616_298392 or NZ_KI912532_1_2990090_2991106 or NZ_KI912532_1_694196_692751.

poly(glycerol phosphate) wall teichoic acid biosynthesis
- H2O-c0 + ATP-c0 -> Phosphate-c0 + H+-c0 + ADP-c0 in the cytosol. ATP phosphohydrolase (EC 7.1.2.2, 3.6.3.14), encoded by (NZ_KI912532_1_1004629_1003229 and NZ_KI912532_1_1007083_1005554) or NZ_KI912532_1_1418424_1419413 or NZ_KI912532_1_297616_298392 or NZ_KI912532_1_2990090_2991106 or NZ_KI912532_1_694196_692751.

PI-ABC-TRANS
- H2O-c0 + ATP-c0 -> Phosphate-c0 + H+-c0 + ADP-c0 in the cytosol. ATP phosphohydrolase (EC 7.1.2.2, 3.6.3.14), encoded by (NZ_KI912532_1_1004629_1003229 and NZ_KI912532_1_1007083_1005554) or NZ_KI912532_1_1418424_1419413 or NZ_KI912532_1_297616_298392 or NZ_KI912532_1_2990090_2991106 or NZ_KI912532_1_694196_692751.
- H2O-c0 [cytosol] + ATP-c0 [cytosol] + Phosphate-e0 [extracellular] -> 2 Phosphate-c0 [cytosol] + H+-c0 [cytosol] + ADP-c0 [cytosol]. phosphate-transporting ATPase (EC 7.3.2.1, 3.6.3.27), encoded by NZ_KI912532_1_1418403_1419461 or NZ_KI912532_1_297616_298392 or NZ_KI912532_1_317115_318116.

NA-F0F1ATPSYN
- H2O-c0 + ATP-c0 -> Phosphate-c0 + H+-c0 + ADP-c0 in the cytosol. ATP phosphohydrolase (EC 7.1.2.2, 3.6.3.14), encoded by (NZ_KI912532_1_1004629_1003229 and NZ_KI912532_1_1007083_1005554) or NZ_KI912532_1_1418424_1419413 or NZ_KI912532_1_297616_298392 or NZ_KI912532_1_2990090_2991106 or NZ_KI912532_1_694196_692751.
- Phosphate-c0 [cytosol] + H+-c0 [cytosol] + ADP-c0 [cytosol] + 4 Na+-e0 [extracellular] -> H2O-c0 [cytosol] + ATP-c0 [cytosol] + 4 Na+-c0 [cytosol]. Na+ F1FO ATP synthase (EC 7.2.2.1, 3.6.3.15), encoded by NZ_KI912532_1_1004629_1003229 and NZ_KI912532_1_1007083_1005548.

iron reduction and absorption
- NADH-c0 + 2 fe3-c0 -> H+-c0 + NAD-c0 + 2 Fe2+-c0 in the cytosol. Fe2+:NAD+ oxidoreductase (EC 1.16.1.7), no gene assigned.

ethylene biosynthesis III (microbes)
- NADH-c0 + 2 fe3-c0 -> H+-c0 + NAD-c0 + 2 Fe2+-c0 in the cytosol. Fe2+:NAD+ oxidoreductase (EC 1.16.1.7), no gene assigned.
- 2 H+-c0 + 2 O2- -> H2O2-c0 + O2-c0 in the cytosol. Superoxide:superoxide oxidoreductase (EC 1.15.1.1), encoded by NZ_KI912532_1_3555648_3556229.

L-glutamate biosynthesis IV
- NAD-c0 + 2 L-Glutamate-c0 -> H+-c0 + NADH-c0 + 2-Oxoglutarate-c0 + L-Glutamine-c0 in the cytosol. L-glutamate:NAD+ oxidoreductase (transaminating) (EC 1.4.1.14), encoded by NZ_KI912532_1_628605_627139 and NZ_KI912532_1_633227_628635. Closed in the default model.

ascorbate recycling (cytosolic)
- 3 H+-c0 + NADH-c0 + 2 Ascorbate radical -> NAD-c0 + 2 L-Ascorbate-c0 in the cytosol. NADH:monodehydroascorbate oxidoreductase (EC 1.6.5.4), encoded by NZ_KI912532_1_13142_11118.

L-glutamine degradation II
- 2 L-Glutamate-c0 + NADP-c0 <-> H+-c0 + 2-Oxoglutarate-c0 + L-Glutamine-c0 + NADPH-c0 in the cytosol. L-Glutamate:NADP+ oxidoreductase (transaminating) (EC 1.4.1.13, 2.6.1.53), encoded by NZ_KI912532_1_628605_627139 and NZ_KI912532_1_633227_628635.

cyanate degradation
- H+-c0 + H2CO3-c0 <-> H2O-c0 + CO2-c0 in the cytosol. carbonate hydro-lyase (carbon-dioxide-forming) (EC 4.2.1.1), encoded by NZ_KI912532_1_15529_14618 and NZ_KI912532_1_21052_19811.

CO2 fixation into oxaloacetate (anaplerotic)
- H+-c0 + H2CO3-c0 <-> H2O-c0 + CO2-c0 in the cytosol. carbonate hydro-lyase (carbon-dioxide-forming) (EC 4.2.1.1), encoded by NZ_KI912532_1_15529_14618 and NZ_KI912532_1_21052_19811.
- H2O-c0 + CO2-c0 + Phosphoenolpyruvate-c0 -> Phosphate-c0 + H+-c0 + Oxaloacetate-c0 in the cytosol. phosphate:oxaloacetate carboxy-lyase (adding phosphate;phosphoenolpyruvate-forming) (EC 4.1.1.31), encoded by NZ_KI912532_1_2830554_2833274.

carbon tetrachloride degradation II
- NADP-c0 + Formate-c0 -> CO2-c0 + NADPH-c0 in the cytosol. Formate:NADP+ oxidoreductase (EC 1.17.1.10), encoded by NZ_KI912532_1_1843302_1845971.

NAD biosynthesis III (from nicotinamide)
- ATP-c0 + Nicotinamide ribonucleotide-c0 <-> PPi-c0 + NAD-c0 in the cytosol. ATP:nicotinamide-nucleotide adenylyltransferase (EC 2.7.7.18), encoded by NZ_KI912532_1_677627_676989.
- ATP-c0 + Nicotinate ribonucleotide-c0 <-> PPi-c0 + Deamido-NAD-c0 in the cytosol. ATP:nicotinamide-nucleotide adenylyltransferase (EC 2.7.7.18), encoded by NZ_KI912532_1_677627_676989.

NAD salvage pathway IV (from nicotinamide riboside)
- ATP-c0 + Nicotinamide ribonucleotide-c0 <-> PPi-c0 + NAD-c0 in the cytosol. ATP:nicotinamide-nucleotide adenylyltransferase (EC 2.7.7.18), encoded by NZ_KI912532_1_677627_676989.
- ATP-c0 + Nicotinate ribonucleotide-c0 <-> PPi-c0 + Deamido-NAD-c0 in the cytosol. ATP:nicotinamide-nucleotide adenylyltransferase (EC 2.7.7.18), encoded by NZ_KI912532_1_677627_676989.

guadinomine B biosynthesis
- H2O-c0 + CO2-c0 + NH3-c0 + 2 ATP-c0 -> Phosphate-c0 + 3 H+-c0 + 2 ADP-c0 + Carbamoylphosphate-c0 in the cytosol. Carbon-dioxide:ammonia ligase (ADP-forming,carbamate-phosphorylating) (EC 6.3.4.16, 2.7.2.5), encoded by NZ_KI912532_1_33370_30224.

flavin biosynthesis IV (mammalian)
- ATP-c0 + Riboflavin-c0 -> H+-c0 + ADP-c0 + FMN-c0 in the cytosol. ATP:riboflavin 5'-phosphotransferase (EC 2.7.1.26), encoded by NZ_KI912532_1_2066535_2067404.
- ATP-c0 + FMN-c0 <-> PPi-c0 + FAD-c0 in the cytosol. ATP:FMN adenylyltransferase (EC 2.7.7.2), encoded by NZ_KI912532_1_2066535_2067404.

ethylene biosynthesis I (plants)
- H2O-c0 + ATP-c0 + L-Methionine-c0 -> PPi-c0 + Phosphate-c0 + H+-c0 + S-Adenosyl-L-methionine-c0 in the cytosol. ATP:L-methionine S-adenosyltransferase (EC 2.5.1.6, 2.4.2.13), encoded by NZ_KI912532_1_660036_661193.
- S-Adenosyl-L-methionine-c0 <-> H+-c0 + 5-Methylthioadenosine-c0 + 1-Aminocyclopropane-1-carboxylate-c0 in the cytosol. S-adenosyl-L-methionine methylthioadenosine-lyase (1-aminocyclopropane-1-carboxylate-forming) (EC 4.4.1.14), encoded by NZ_KI912532_1_1822284_1823429.

L-methionine degradation I (to L-homocysteine)
- H2O-c0 + ATP-c0 + L-Methionine-c0 -> PPi-c0 + Phosphate-c0 + H+-c0 + S-Adenosyl-L-methionine-c0 in the cytosol. ATP:L-methionine S-adenosyltransferase (EC 2.5.1.6, 2.4.2.13), encoded by NZ_KI912532_1_660036_661193.

2'-deoxymugineic acid phytosiderophore biosynthesis
- H2O-c0 + ATP-c0 + L-Methionine-c0 -> PPi-c0 + Phosphate-c0 + H+-c0 + S-Adenosyl-L-methionine-c0 in the cytosol. ATP:L-methionine S-adenosyltransferase (EC 2.5.1.6, 2.4.2.13), encoded by NZ_KI912532_1_660036_661193.

S-adenosyl-L-methionine biosynthesis
- H2O-c0 + ATP-c0 + L-Methionine-c0 -> PPi-c0 + Phosphate-c0 + H+-c0 + S-Adenosyl-L-methionine-c0 in the cytosol. ATP:L-methionine S-adenosyltransferase (EC 2.5.1.6, 2.4.2.13), encoded by NZ_KI912532_1_660036_661193.

adenosine nucleotides degradation III
- H2O-c0 + AMP-c0 -> ribose-5-phosphate + Adenine-c0 in the cytosol. AMP phosphoribohydrolase (EC 3.2.2.4), encoded by NZ_KI912532_1_788382_788978.
- H2O-c0 + AMP-c0 -> Adenine-c0 + alpha-D-Ribose 5-phosphate-c0 in the cytosol. AMP phosphoribohydrolase (EC 3.2.2.4), encoded by NZ_KI912532_1_788382_788978.

adenine and adenosine salvage II
- Adenine-c0 + PRPP-c0 -> PPi-c0 + H+-c0 + AMP-c0 in the cytosol. AMP:diphosphate phospho-D-ribosyltransferase (EC 2.4.2.8), no gene assigned.
- PRPP-c0 + Guanine-c0 -> PPi-c0 + H+-c0 + GMP-c0 in the cytosol. GMP:diphosphate 5-phospho-alpha-D-ribosyltransferase (EC 2.4.2.8), no gene assigned.

L-lactaldehyde degradation (aerobic)
- H2O-c0 + NAD-c0 + 2-Oxopropanal-c0 -> 2 H+-c0 + Pyruvate-c0 + NADH-c0 in the cytosol. Pyruvaldehyde:NAD+ oxidoreductase (EC 1.2.1.22), encoded by NZ_KI912532_1_1338042_1336603 or NZ_KI912532_1_1972421_1970919.
- H2O-c0 + NAD-c0 + L-Lactaldehyde-c0 -> 2 H+-c0 + NADH-c0 + L-Lactate-c0 in the cytosol. (S)-lactaldehyde:NAD+ oxidoreductase (EC 1.2.1.21), encoded by NZ_KI912532_1_1338042_1336603 or NZ_KI912532_1_1972421_1970919.

methylglyoxal degradation VII
- H2O-c0 + NAD-c0 + 2-Oxopropanal-c0 -> 2 H+-c0 + Pyruvate-c0 + NADH-c0 in the cytosol. Pyruvaldehyde:NAD+ oxidoreductase (EC 1.2.1.22), encoded by NZ_KI912532_1_1338042_1336603 or NZ_KI912532_1_1972421_1970919.
- H2O-c0 + NAD-c0 + D-Lactaldehyde-c0 -> 2 H+-c0 + NADH-c0 + D-Lactate-c0 in the cytosol. (R)-Lactaldehyde:NAD+ 2-oxidoreductase (EC 1.2.1.47), encoded by NZ_KI912532_1_1338042_1336603 or NZ_KI912532_1_1972421_1970919.

acetyl-CoA biosynthesis II (NADP-dependent pyruvate dehydrogenase)
- Pyruvate-c0 + NADP-c0 + CoA-c0 -> CO2-c0 + NADPH-c0 + Acetyl-CoA-c0 in the cytosol. pyruvate:NADP+ 2-oxidoreductase (CoA-acetylating) (EC 1.2.1.51), encoded by NZ_KI912532_1_3534415_3537936.

L-malate degradation II
- NAD-c0 + L-Malate-c0 -> CO2-c0 + Pyruvate-c0 + NADH-c0 in the cytosol. (S)-malate:NAD+ oxidoreductase (decarboxylating) (EC 1.1.1.38), encoded by NZ_KI912532_1_1171685_1172851 or NZ_KI912532_1_247494_246328. Closed in the default model.
- H+-c0 + Oxaloacetate-c0 -> CO2-c0 + Pyruvate-c0 in the cytosol. oxaloacetate carboxy-lyase (pyruvate-forming) (EC 1.1.1.40), encoded by NZ_KI912532_1_1171643_1172845 or NZ_KI912532_1_247539_246334 or NZ_KI912532_1_3464322_3464810.

D-malate degradation
- NAD-c0 + D-Malate-c0 -> CO2-c0 + Pyruvate-c0 + NADH-c0 in the cytosol. (R)-Malate:NAD+ oxidoreductase (decarboxylating) (EC 1.1.1.83), encoded by NZ_KI912532_1_2012455_2011382.

gentisate degradation II
- NAD-c0 + D-Malate-c0 -> CO2-c0 + Pyruvate-c0 + NADH-c0 in the cytosol. (R)-Malate:NAD+ oxidoreductase (decarboxylating) (EC 1.1.1.83), encoded by NZ_KI912532_1_2012455_2011382.
- D-Malate-c0 <-> H2O-c0 + Maleate-c0 in the cytosol. (R)-Malate hydro-lyase (EC 4.2.1.31), encoded by NZ_KI912532_1_105474_104836.

hypoglycin biosynthesis
- L-Serine-c0 -> Pyruvate-c0 + NH3-c0 in the cytosol. L-serine ammonia-lyase (EC 4.3.1.19, 4.2.1.16), encoded by NZ_KI912532_1_993246_991717.
- L-Threonine-c0 -> NH3-c0 + 2-Oxobutyrate-c0 in the cytosol. L-threonine ammonia-lyase (2-oxobutanoate-forming) (EC 4.3.1.19, 4.2.1.16), encoded by NZ_KI912532_1_993246_991717.

acetate and ATP formation from acetyl-CoA II
- ATP-c0 + CoA-c0 + Acetate-c0 <-> Phosphate-c0 + ADP-c0 + Acetyl-CoA-c0 in the cytosol. Acetate:CoA ligase (ADP-forming) (EC 6.2.1.13), encoded by NZ_KI912532_1_278751_281369 or NZ_KI912532_1_2909158_2911848.
- ATP-c0 + CoA-c0 + Propionate <-> Phosphate-c0 + ADP-c0 + Propionyl-CoA-c0 in the cytosol. Propanoate:CoA ligase (ADP-forming) (EC 6.2.1.13), encoded by NZ_KI912532_1_278751_281369 or NZ_KI912532_1_2909158_2911848.

methoxylated aromatic compound degradation II
- ATP-c0 + CoA-c0 + Acetate-c0 <-> Phosphate-c0 + ADP-c0 + Acetyl-CoA-c0 in the cytosol. Acetate:CoA ligase (ADP-forming) (EC 6.2.1.13), encoded by NZ_KI912532_1_278751_281369 or NZ_KI912532_1_2909158_2911848.
- ATP-c0 + CoA-c0 + Propionate <-> Phosphate-c0 + ADP-c0 + Propionyl-CoA-c0 in the cytosol. Propanoate:CoA ligase (ADP-forming) (EC 6.2.1.13), encoded by NZ_KI912532_1_278751_281369 or NZ_KI912532_1_2909158_2911848.

sulfoacetaldehyde degradation I
- Phosphate-c0 + Acetyl-CoA-c0 <-> CoA-c0 + Acetylphosphate-c0 in the cytosol. acetyl-CoA:phosphate acetyltransferase (EC 2.3.1.8), encoded by NZ_KI912532_1_1566475_1565681 or NZ_KI912532_1_1933985_1933194.
- Phosphate-c0 + Sulfoacetaldehyde-c0 -> Acetylphosphate-c0 + Sulfite-c0 in the cytosol. acetyl-phosphate:sulfite S-acetyltransferase (acyl-phosphate hydrolysing, 2-oxoethyl-forming) (EC 2.3.3.15, 4.4.1.12), encoded by NZ_KI912532_1_3446286_3444598.

sulfolactate degradation II
- Phosphate-c0 + Acetyl-CoA-c0 <-> CoA-c0 + Acetylphosphate-c0 in the cytosol. acetyl-CoA:phosphate acetyltransferase (EC 2.3.1.8), encoded by NZ_KI912532_1_1566475_1565681 or NZ_KI912532_1_1933985_1933194.
- Phosphate-c0 + Sulfoacetaldehyde-c0 -> Acetylphosphate-c0 + Sulfite-c0 in the cytosol. acetyl-phosphate:sulfite S-acetyltransferase (acyl-phosphate hydrolysing, 2-oxoethyl-forming) (EC 2.3.3.15, 4.4.1.12), encoded by NZ_KI912532_1_3446286_3444598.

L-alanine degradation II (to D-lactate)
- H2O-c0 + NAD-c0 + L-Glutamate-c0 -> H+-c0 + NH3-c0 + NADH-c0 + 2-Oxoglutarate-c0 in the cytosol. L-glutamate:NAD+ oxidoreductase (deaminating) (EC 1.4.1.3), encoded by NZ_KI912532_1_2588348_2587158 or NZ_KI912532_1_364919_366247. Closed in the default model.
- 2-Oxoglutarate-c0 + L-Alanine-c0 <-> Pyruvate-c0 + L-Glutamate-c0 in the cytosol. L-Alanine:2-oxoglutarate aminotransferase (EC 2.6.1.2), encoded by NZ_KI912532_1_2812239_2811028.

L-glutamate degradation I
- H2O-c0 + NAD-c0 + L-Glutamate-c0 -> H+-c0 + NH3-c0 + NADH-c0 + 2-Oxoglutarate-c0 in the cytosol. L-glutamate:NAD+ oxidoreductase (deaminating) (EC 1.4.1.3), encoded by NZ_KI912532_1_2588348_2587158 or NZ_KI912532_1_364919_366247. Closed in the default model.

L-glutamate biosynthesis II
- H2O-c0 + NAD-c0 + L-Glutamate-c0 -> H+-c0 + NH3-c0 + NADH-c0 + 2-Oxoglutarate-c0 in the cytosol. L-glutamate:NAD+ oxidoreductase (deaminating) (EC 1.4.1.3), encoded by NZ_KI912532_1_2588348_2587158 or NZ_KI912532_1_364919_366247. Closed in the default model.
- H2O-c0 + L-Glutamate-c0 + NADP-c0 <-> H+-c0 + NH3-c0 + 2-Oxoglutarate-c0 + NADPH-c0 in the cytosol. L-Glutamate:NADP+ oxidoreductase (deaminating) (EC 1.4.1.4), encoded by (NZ_KI912532_1_628605_627139 and NZ_KI912532_1_633227_628635) or NZ_KI912532_1_2588348_2587158.

L-glutamate degradation X
- H2O-c0 + NAD-c0 + L-Glutamate-c0 -> H+-c0 + NH3-c0 + NADH-c0 + 2-Oxoglutarate-c0 in the cytosol. L-glutamate:NAD+ oxidoreductase (deaminating) (EC 1.4.1.3), encoded by NZ_KI912532_1_2588348_2587158 or NZ_KI912532_1_364919_366247. Closed in the default model.
- H2O-c0 + L-Glutamate-c0 + NADP-c0 <-> H+-c0 + NH3-c0 + 2-Oxoglutarate-c0 + NADPH-c0 in the cytosol. L-Glutamate:NADP+ oxidoreductase (deaminating) (EC 1.4.1.4), encoded by (NZ_KI912532_1_628605_627139 and NZ_KI912532_1_633227_628635) or NZ_KI912532_1_2588348_2587158.

ethene biosynthesis IV (engineered)
- H2O-c0 + NAD-c0 + L-Glutamate-c0 -> H+-c0 + NH3-c0 + NADH-c0 + 2-Oxoglutarate-c0 in the cytosol. L-glutamate:NAD+ oxidoreductase (deaminating) (EC 1.4.1.3), encoded by NZ_KI912532_1_2588348_2587158 or NZ_KI912532_1_364919_366247. Closed in the default model.

L-glutamate biosynthesis III
- H2O-c0 + L-Glutamate-c0 + NADP-c0 <-> H+-c0 + NH3-c0 + 2-Oxoglutarate-c0 + NADPH-c0 in the cytosol. L-Glutamate:NADP+ oxidoreductase (deaminating) (EC 1.4.1.4), encoded by (NZ_KI912532_1_628605_627139 and NZ_KI912532_1_633227_628635) or NZ_KI912532_1_2588348_2587158.

5-oxo-L-proline metabolism
- 2 H2O-c0 + ATP-c0 + 5-Oxoproline-c0 -> Phosphate-c0 + H+-c0 + ADP-c0 + L-Glutamate-c0 in the cytosol. 5-oxo-L-proline amidohydrolase (ATP-hydrolysing) (EC 3.5.2.9), encoded by NZ_KI912532_1_2585289_2584531.

L-glutamine biosynthesis I
- NH3-c0 + ATP-c0 + L-Glutamate-c0 -> Phosphate-c0 + H+-c0 + ADP-c0 + L-Glutamine-c0 in the cytosol. L-Glutamate:ammonia ligase (ADP-forming) (EC 6.3.1.2), encoded by NZ_KI912532_1_1304010_1305401.

ammonia assimilation cycle II
- NH3-c0 + ATP-c0 + L-Glutamate-c0 -> Phosphate-c0 + H+-c0 + ADP-c0 + L-Glutamine-c0 in the cytosol. L-Glutamate:ammonia ligase (ADP-forming) (EC 6.3.1.2), encoded by NZ_KI912532_1_1304010_1305401.
- 2 H+-c0 + 2-Oxoglutarate-c0 + L-Glutamine-c0 + 2 Reducedferredoxin-c0 -> 2 L-Glutamate-c0 + 2 Oxidizedferredoxin-c0 in the cytosol. L-Glutamate:ferredoxin oxidoreductase (transaminating) (EC 1.4.7.1), encoded by NZ_KI912532_1_633227_628635.

L-aspartate degradation II (aerobic)
- L-Aspartate-c0 -> NH3-c0 + Fumarate-c0 in the cytosol. L-Aspartate ammonia-lyase (EC 3.5.1.38, 3.5.1.2), encoded by NZ_KI912532_1_1779563_1780186.
- NH3-c0 + ATP-c0 + L-Glutamate-c0 -> Phosphate-c0 + H+-c0 + ADP-c0 + L-Glutamine-c0 in the cytosol. L-Glutamate:ammonia ligase (ADP-forming) (EC 6.3.1.2), encoded by NZ_KI912532_1_1304010_1305401.

L-aspartate degradation III (anaerobic)
- L-Aspartate-c0 -> NH3-c0 + Fumarate-c0 in the cytosol. L-Aspartate ammonia-lyase (EC 3.5.1.38, 3.5.1.2), encoded by NZ_KI912532_1_1779563_1780186.
- NH3-c0 + ATP-c0 + L-Glutamate-c0 -> Phosphate-c0 + H+-c0 + ADP-c0 + L-Glutamine-c0 in the cytosol. L-Glutamate:ammonia ligase (ADP-forming) (EC 6.3.1.2), encoded by NZ_KI912532_1_1304010_1305401.

L-alanine degradation III
- 2-Oxoglutarate-c0 + L-Alanine-c0 <-> Pyruvate-c0 + L-Glutamate-c0 in the cytosol. L-Alanine:2-oxoglutarate aminotransferase (EC 2.6.1.2), encoded by NZ_KI912532_1_2812239_2811028.

L-alanine biosynthesis II
- 2-Oxoglutarate-c0 + L-Alanine-c0 <-> Pyruvate-c0 + L-Glutamate-c0 in the cytosol. L-Alanine:2-oxoglutarate aminotransferase (EC 2.6.1.2), encoded by NZ_KI912532_1_2812239_2811028.

PWY-8189
- 2-Oxoglutarate-c0 + L-Alanine-c0 <-> Pyruvate-c0 + L-Glutamate-c0 in the cytosol. L-Alanine:2-oxoglutarate aminotransferase (EC 2.6.1.2), encoded by NZ_KI912532_1_2812239_2811028.
- H+-c0 + CO2-c0 + Acetyl-CoA-c0 + 2 Reducedferredoxin-c0 <-> Pyruvate-c0 + CoA-c0 + 2 Oxidizedferredoxin-c0 in the cytosol. pyruvate ferredoxin oxidoreductase (EC 1.2.7.1), no gene assigned.

trans-4-hydroxy-L-proline degradation II
- H2O-c0 + NADP-c0 + 2,5-Dioxopentanoate <-> 2 H+-c0 + 2-Oxoglutarate-c0 + NADPH-c0 in the cytosol. 2,5-dioxopentanoate:NADP+ 5-oxidoreductase (EC 1.2.1.26), encoded by NZ_KI912532_1_1338042_1336603 or NZ_KI912532_1_1972421_1970919.

L-arabinose degradation III
- H2O-c0 + NADP-c0 + 2,5-Dioxopentanoate <-> 2 H+-c0 + 2-Oxoglutarate-c0 + NADPH-c0 in the cytosol. 2,5-dioxopentanoate:NADP+ 5-oxidoreductase (EC 1.2.1.26), encoded by NZ_KI912532_1_1338042_1336603 or NZ_KI912532_1_1972421_1970919.

D-arabinose degradation III
- H2O-c0 + NADP-c0 + 2,5-Dioxopentanoate <-> 2 H+-c0 + 2-Oxoglutarate-c0 + NADPH-c0 in the cytosol. 2,5-dioxopentanoate:NADP+ 5-oxidoreductase (EC 1.2.1.26), encoded by NZ_KI912532_1_1338042_1336603 or NZ_KI912532_1_1972421_1970919.

D-galacturonate degradation II
- H2O-c0 + NADP-c0 + 2,5-Dioxopentanoate <-> 2 H+-c0 + 2-Oxoglutarate-c0 + NADPH-c0 in the cytosol. 2,5-dioxopentanoate:NADP+ 5-oxidoreductase (EC 1.2.1.26), encoded by NZ_KI912532_1_1338042_1336603 or NZ_KI912532_1_1972421_1970919.

D-galactarate degradation II
- H2O-c0 + NADP-c0 + 2,5-Dioxopentanoate <-> 2 H+-c0 + 2-Oxoglutarate-c0 + NADPH-c0 in the cytosol. 2,5-dioxopentanoate:NADP+ 5-oxidoreductase (EC 1.2.1.26), encoded by NZ_KI912532_1_1338042_1336603 or NZ_KI912532_1_1972421_1970919.

D-glucarate degradation II
- H2O-c0 + NADP-c0 + 2,5-Dioxopentanoate <-> 2 H+-c0 + 2-Oxoglutarate-c0 + NADPH-c0 in the cytosol. 2,5-dioxopentanoate:NADP+ 5-oxidoreductase (EC 1.2.1.26), encoded by NZ_KI912532_1_1338042_1336603 or NZ_KI912532_1_1972421_1970919.

D-glucuronate degradation II
- H2O-c0 + NADP-c0 + 2,5-Dioxopentanoate <-> 2 H+-c0 + 2-Oxoglutarate-c0 + NADPH-c0 in the cytosol. 2,5-dioxopentanoate:NADP+ 5-oxidoreductase (EC 1.2.1.26), encoded by NZ_KI912532_1_1338042_1336603 or NZ_KI912532_1_1972421_1970919.

D-xylose degradation III
- H2O-c0 + NADP-c0 + 2,5-Dioxopentanoate <-> 2 H+-c0 + 2-Oxoglutarate-c0 + NADPH-c0 in the cytosol. 2,5-dioxopentanoate:NADP+ 5-oxidoreductase (EC 1.2.1.26), encoded by NZ_KI912532_1_1338042_1336603 or NZ_KI912532_1_1972421_1970919.

L-lyxonate degradation
- H2O-c0 + NADP-c0 + 2,5-Dioxopentanoate <-> 2 H+-c0 + 2-Oxoglutarate-c0 + NADPH-c0 in the cytosol. 2,5-dioxopentanoate:NADP+ 5-oxidoreductase (EC 1.2.1.26), encoded by NZ_KI912532_1_1338042_1336603 or NZ_KI912532_1_1972421_1970919.

D-xylose degradation V
- H2O-c0 + NADP-c0 + 2,5-Dioxopentanoate <-> 2 H+-c0 + 2-Oxoglutarate-c0 + NADPH-c0 in the cytosol. 2,5-dioxopentanoate:NADP+ 5-oxidoreductase (EC 1.2.1.26), encoded by NZ_KI912532_1_1338042_1336603 or NZ_KI912532_1_1972421_1970919.

FeMo cofactor biosynthesis
- H+-c0 + CoA-c0 + Homocitrate <-> H2O-c0 + 2-Oxoglutarate-c0 + Acetyl-CoA-c0 in the cytosol. acetyl-CoA:2-oxoglutarate C-acetyltransferase (thioester-hydrolysing, carboxymethyl forming) (EC 2.3.3.14, 4.1.3.21), no gene assigned.

oxalate degradation IV
- 2 H+-c0 + O2-c0 + Oxalate-c0 -> 2 CO2-c0 + H2O2-c0 in the cytosol. oxalate:oxygen oxidoreductase (EC 1.2.3.4), encoded by NZ_KI912532_1_1004629_1003229.

UDP-alpha-D-glucuronate biosynthesis (from UDP-glucose)
- H2O-c0 + 2 NAD-c0 + UDP-glucose-c0 <-> 3 H+-c0 + 2 NADH-c0 + UDPglucuronate-c0 in the cytosol. UDP-glucose:NAD+ 6-oxidoreductase (EC 1.1.1.22), encoded by NZ_KI912532_1_3303492_3302176.

teichuronic acid biosynthesis (B. subtilis 168)
- H2O-c0 + 2 NAD-c0 + UDP-glucose-c0 <-> 3 H+-c0 + 2 NADH-c0 + UDPglucuronate-c0 in the cytosol. UDP-glucose:NAD+ 6-oxidoreductase (EC 1.1.1.22), encoded by NZ_KI912532_1_3303492_3302176.
- UDP-N-acetylglucosamine-c0 <-> UDP-N-acetyl-D-galactosamine-c0 in the cytosol. UDP-N-acetyl-D-glucosamine 4-epimerase (EC 5.1.3.7), encoded by NZ_KI912532_1_1341163_1342161.

type I lipoteichoic acid biosynthesis (S. aureus)
- UTP-c0 + Glucose-1-phosphate-c0 <-> PPi-c0 + UDP-glucose-c0 in the cytosol. UTP:alpha-D-glucose-1-phosphate uridylyltransferase (EC 2.7.7.64, 2.7.7.9), encoded by NZ_KI912532_1_2857514_2856669.
- UTP-c0 + beta-L-Arabinose 1-phosphate-c0 <-> PPi-c0 + UDP-L-arabinose-c0 in the cytosol. UTP:beta-L-arabinose-1-phosphate uridylyltransferase (EC 2.7.7.64, 2.7.7.9), encoded by NZ_KI912532_1_2857514_2856669.

glycine degradation (Stickland reaction)
- ATP-c0 + Acetate-c0 <-> ADP-c0 + Acetylphosphate-c0 in the cytosol. ATP:acetate phosphotransferase (EC 2.7.2.15, 2.7.2.1), encoded by NZ_KI912532_1_1583957_1585129 or NZ_KI912532_1_1933116_1931956 or NZ_KI912532_1_2188128_2186944.
- ATP-c0 + Propionate <-> ADP-c0 + Propionyl phosphate-c0 in the cytosol. ATP:propanoate phosphotransferase (EC 2.7.2.15, 2.7.2.1), encoded by NZ_KI912532_1_1583957_1585129 or NZ_KI912532_1_1933116_1931956 or NZ_KI912532_1_2188128_2186944.

glycine biosynthesis III
- Glyoxalate-c0 + L-Alanine-c0 -> Pyruvate-c0 + Glycine-c0 in the cytosol. L-Alanine:glyoxylate aminotransferase (EC 2.6.1.44), encoded by NZ_KI912532_1_2923868_2924983.

UDP-N-acetyl-D-galactosamine biosynthesis I
- UDP-N-acetylglucosamine-c0 <-> UDP-N-acetyl-D-galactosamine-c0 in the cytosol. UDP-N-acetyl-D-glucosamine 4-epimerase (EC 5.1.3.7), encoded by NZ_KI912532_1_1341163_1342161.

UDP-2,3-diacetamido-2,3-dideoxy-alpha-D-mannuronate biosynthesis
- H2O-c0 + 2 NAD-c0 + UDP-N-acetylglucosamine-c0 <-> 3 H+-c0 + 2 NADH-c0 + UDP-N-acetyl-D-glucosaminouronate in the cytosol. UDP-N-acetyl-D-glucosamine:NAD+ 6-oxidoreductase (EC 1.1.1.136), encoded by NZ_KI912532_1_3259971_3261128.

UDP-N-acetyl-alpha-D-galactosaminuronate biosynthesis
- H2O-c0 + 2 NAD-c0 + UDP-N-acetylglucosamine-c0 <-> 3 H+-c0 + 2 NADH-c0 + UDP-N-acetyl-D-glucosaminouronate in the cytosol. UDP-N-acetyl-D-glucosamine:NAD+ 6-oxidoreductase (EC 1.1.1.136), encoded by NZ_KI912532_1_3259971_3261128.

6-hydroxymethyl-dihydropterin diphosphate biosynthesis III (Chlamydia)
- 3 H2O-c0 + GTP-c0 -> PPi-c0 + 3 H+-c0 + Formate-c0 + 2,5-Diamino-6-(5'-phosphoribosylamino)-4-pyrimidineone in the cytosol. GTP 7,8-8,9-dihydrolase (diphosphate-forming) (EC 3.5.4.25), encoded by NZ_KI912532_1_1346040_1344955.
- Dihydroneopterin-c0 -> Glycolaldehyde-c0 + 6-hydroxymethyl dihydropterin-c0 in the cytosol. 2-amino-4-hydroxy-6-(D-erythro-1,2,3-trihydroxypropyl)-7,8-dihydropteridine glycolaldehyde-lyase (EC 4.1.2.25), no gene assigned.

aminopropylcadaverine biosynthesis
- H+-c0 + L-Lysine-c0 -> CO2-c0 + Cadaverine-c0 in the cytosol. L-lysine carboxy-lyase (cadaverine-forming) (EC 4.1.1.18), encoded by NZ_KI912532_1_1497494_1499710.

PWY0-1601
- H+-c0 + L-Lysine-c0 -> CO2-c0 + Cadaverine-c0 in the cytosol. L-lysine carboxy-lyase (cadaverine-forming) (EC 4.1.1.18), encoded by NZ_KI912532_1_1497494_1499710.

lupanine biosynthesis
- H+-c0 + L-Lysine-c0 -> CO2-c0 + Cadaverine-c0 in the cytosol. L-lysine carboxy-lyase (cadaverine-forming) (EC 4.1.1.18), encoded by NZ_KI912532_1_1497494_1499710.

desferrioxamine E biosynthesis
- H+-c0 + L-Lysine-c0 -> CO2-c0 + Cadaverine-c0 in the cytosol. L-lysine carboxy-lyase (cadaverine-forming) (EC 4.1.1.18), encoded by NZ_KI912532_1_1497494_1499710.

desferrioxamine B biosynthesis
- H+-c0 + L-Lysine-c0 -> CO2-c0 + Cadaverine-c0 in the cytosol. L-lysine carboxy-lyase (cadaverine-forming) (EC 4.1.1.18), encoded by NZ_KI912532_1_1497494_1499710.

bisucaberin biosynthesis
- H+-c0 + L-Lysine-c0 -> CO2-c0 + Cadaverine-c0 in the cytosol. L-lysine carboxy-lyase (cadaverine-forming) (EC 4.1.1.18), encoded by NZ_KI912532_1_1497494_1499710.

glycolate and glyoxylate degradation II
- H2O-c0 + Glyoxalate-c0 + Acetyl-CoA-c0 -> H+-c0 + CoA-c0 + L-Malate-c0 in the cytosol. acetyl-CoA:glyoxylate C-acetyltransferase (thioester-hydrolysing, carboxymethyl-forming) (EC 2.3.3.9, 4.1.3.2), encoded by NZ_KI912532_1_3469975_3471546.

ectoine biosynthesis
- ATP-c0 + L-Aspartate-c0 <-> ADP-c0 + 4-Phospho-L-aspartate-c0 in the cytosol. ATP:L-aspartate 4-phosphotransferase (EC 2.7.2.4), encoded by NZ_KI912532_1_2392400_2393596.
- Phosphate-c0 + NADP-c0 + L-Aspartate4-semialdehyde-c0 <-> H+-c0 + NADPH-c0 + 4-Phospho-L-aspartate-c0 in the cytosol. L-Aspartate-4-semialdehyde:NADP+ oxidoreductase (phosphorylating) (EC 1.2.1.11), encoded by NZ_KI912532_1_103716_102592.

3-dehydroquinate biosynthesis II (archaea)
- ATP-c0 + L-Aspartate-c0 <-> ADP-c0 + 4-Phospho-L-aspartate-c0 in the cytosol. ATP:L-aspartate 4-phosphotransferase (EC 2.7.2.4), encoded by NZ_KI912532_1_2392400_2393596.
- Phosphate-c0 + NADP-c0 + L-Aspartate4-semialdehyde-c0 <-> H+-c0 + NADPH-c0 + 4-Phospho-L-aspartate-c0 in the cytosol. L-Aspartate-4-semialdehyde:NADP+ oxidoreductase (phosphorylating) (EC 1.2.1.11), encoded by NZ_KI912532_1_103716_102592.

spermidine biosynthesis II
- ATP-c0 + L-Aspartate-c0 <-> ADP-c0 + 4-Phospho-L-aspartate-c0 in the cytosol. ATP:L-aspartate 4-phosphotransferase (EC 2.7.2.4), encoded by NZ_KI912532_1_2392400_2393596.
- Phosphate-c0 + NADP-c0 + L-Aspartate4-semialdehyde-c0 <-> H+-c0 + NADPH-c0 + 4-Phospho-L-aspartate-c0 in the cytosol. L-Aspartate-4-semialdehyde:NADP+ oxidoreductase (phosphorylating) (EC 1.2.1.11), encoded by NZ_KI912532_1_103716_102592.